AGORA2 Lactobacillus paracasei subsp tolerans Lpl14: Xenobiotics metabolism
Organism: Lactobacillus paracasei subsp tolerans Lpl14
31 reactions and 26 genes.
Reactions are grouped by the subsystem they have in other AGORA2 strains.

reaction | equation | compartment | EC | gene rule | PMID
5-Amino-4-imidazole carboxylate synthase | 5-Aminoimidazole + CO2 <=> 4-Amino-5-imidazolecarboxylic acid + H+ | cytoplasm | - | WP_003581415.1 | -
alcophosphamide:NAD+ oxidoreductase | Aldophosphamide + H+ + NADH <=> Alcophosphamide + NAD+ | cytoplasm | - | LPL14_RS11115 or LPL14_RS12480 | -
N(alpha)-Benzyloxycarbonyl-L-leucine urethanehydrolase | N(alpha)-Benzyloxycarbonyl-L-leucine + H2O + H+ <=> Hydroxymethylbenzene|Phenylcarbinol|Phenylmethanol|Benzenemethanol|alpha-Hydroxytoluene|Benzyl alcohol + CO2 + L-leucine | cytoplasm | - | LPL14_RS01280 or WP_003579328.1 | -
2-carboxybenzaldehyde dehydrogenase | H2O + NAD+ + o-Formylbenzoic acid <=> 2 H+ + NADH + Phthalate | cytoplasm | - | WP_016369242.1 or LPL14_RS13375 | -
3-Carboxy-2-hydroxymuconate semialdehyde decarboxylase | 2-Hydroxymuconate semialdehyde + CO2 <=> 3-Carboxy-2-hydroxymuconate semialdehyde + H+ | cytoplasm | - | WP_003581415.1 | -
Bis(4-chlorophenyl)methane carboxylase | Bis(4-chlorophenyl)methane + CO2 <=> Bis(4-chlorophenyl)acetate + H+ | cytoplasm | - | WP_003581415.1 | -
cis-3-Chloro-2-propene-1-ol:NAD+ oxidoreductase | cis-3-Chloro-2-propene-1-ol + NAD+ <=> cis-3-Chloroallyl aldehyde + H+ + NADH | cytoplasm | - | LPL14_RS12480 or LPL14_RS11115 | -
Cyromazine hydrolase | Cyclopropylmelamine + H2O + H+ <=> N-Cyclopropylammeline + Ammonium | cytoplasm | - | LPL14_RS09175 | -
N-Cyclopropylammeline Hydrolase | N-Cyclopropylammeline + H2O + H+ <=> N-Cyclopropylammelide + Ammonium | cytoplasm | - | LPL14_RS09175 | -
N-Cyclopropylammelide Hydrolase | N-Cyclopropylammelide + H2O + H+ <=> Cyanuric acid + Cyclopropylamine | cytoplasm | - | LPL14_RS09175 | -
Dichloromethane chloride-lyase (chloride-hydrolysing) | Dichloromethane + H2O <=> 2 Hydrochloric Acid + formaldehyde | cytoplasm | - | WP_003564144.1 or LPL14_RS05415 | -
formaldehyde:NAD+ oxidoreductase (mycothiol-formylating) | formaldehyde + Mycothiol + NAD+ <=> H+ + NADH + S-Formylmycothiol | cytoplasm | - | LPL14_RS13375 or WP_016369242.1 | -
5-deoxy-5-fluorocytidine aminohydrolase | 5-Deoxy-5-fluorocytidine + H2O + H+ <=> 5-Deoxy-5-fluorouridine + Ammonium | cytoplasm | - | LPL14_RS02975 | -
N-Formimino-L-aspartate hydroxylase | N-Formimino-L-aspartate <=> H2O + Imidazolone acetate | cytoplasm | - | WP_003585484.1 or LPL14_RS06675 | -
5-fluorouridine monophosphate:diphosphate phospho-alpha-D-ribosyl-transferase | 5-Fluorouracil + H+ + 5-Phospho-alpha-D-ribose 1-diphosphate <=> 5-Fluorouridine monophosphate + Diphosphate | cytoplasm | - | WP_003579697.1 or LPL14_RS09725 | -
ATP:guanidinoethyyl-methyl-phosphate phosphotransferase | ATP + Guanidinoethyl methyl phosphate <=> ADP + H+ + N-Phosphoguanidinoethyl methyl phosphate | cytoplasm | - | LPL14_RS12780 | -
2-hydroxybiphenyl-2-sulfinate sulfohydrolase | H2O + 2-(2-Hydroxyphenyl)benzenesulfinate <=> 2-Hydroxybiphenyl + H+ + Sulfite | cytoplasm | - | LPL14_RS08460 or WP_003590296.1 or LPL14_RS10060 | -
2-Hydroxy-cyclohexan-1-one amidohydrolase | epsilon-Caprolactam + H2O <=> 6-Aminohexanoate | cytoplasm | - | LPL14_RS06675 or WP_003585484.1 | -
2-Hydroxyisophthalate Decarboxylase | H+ + 2-Hydroxy-1,3-benzenedicarboxylic acid <=> CO2 + Salicylic acid, o-Hydroxybenzoic acid | cytoplasm | - | WP_003581415.1 | -
Trichloroethanol:NAD+ Oxidoreductase | Chloral Hydrate + H+ + NADH => Trichloroethanol + H2O + NAD+ | cytoplasm | 1.1.1.1 | LPL14_RS12480 or LPL14_RS11115 | -
4-Hydroxymethylsalicylaldehyde: NAD+ Oxidoreductase | 2-Hydroxy-4-hydroxymethyl-benzaldehyde + H2O + NAD+ <=> 4-Hydroxymethylsalicylate + 2 H+ + NADH | cytoplasm | - | WP_016369242.1 or LPL14_RS13375 | -
1-Hydroxy-2-naphthaldehyde: NAD+ Oxidoreductase | 1-Hydroxy-2-naphthaldehyde + H2O + NAD+ <=> 1-Hydroxy-2-naphthoate + 2 H+ + NADH | cytoplasm | - | LPL14_RS13375 or WP_016369242.1 | -
4-hydroxy-5-phenyltetrahydro-1,3-oxazin-2-one:NAD+ oxidoreductase | 4-Hydroxy-5-phenyltetrahydro-1,3-oxazin-2-one + NAD+ <=> 5-Phenyl-1,3-oxazinane-2,4-dione + H+ + NADH | cytoplasm | - | LPL14_RS11115 or LPL14_RS12480 | -
3-Methylsalicylaldehyde: NAD+ Oxidoreductase | H2O + 2-Hydroxy-3-methylbenzaldehyde + NAD+ <=> 3-Methylsalicylate + 2 H+ + NADH | cytoplasm | - | LPL14_RS13375 or WP_016369242.1 | -
1-Naphthaldehyde: NAD+ Oxidoreductase | 1-Naphthaldehyde + H2O + NAD+ <=> alpha-Naphthoic acid + 2 H+ + NADH | cytoplasm | - | LPL14_RS13375 or WP_016369242.1 | -
2-Naphthaldehyde: NAD+ Oxidoreductase | 2-Naphthaldehyde + H2O + NAD+ <=> beta-Naphthoic acid + 2 H+ + NADH | cytoplasm | - | LPL14_RS13375 or WP_016369242.1 | -
2-phenyl-1,3-propanediol monocarbamate:NAD+ oxidoreductase | 2-Phenyl-1,3-propanediol monocarbamate + NAD+ <=> 3-Carbamoyl-2-phenylpropionaldehyde + H+ + NADH | cytoplasm | - | LPL14_RS12480 or LPL14_RS11115 | -
ATP:streptomycin 6-phosphotransferase | ATP + Streptomycin <=> ADP + Streptomycin 6-phosphate | cytoplasm | - | LPL14_RS06140 | -
trans-3-Chloro-2-propene-1-ol:NAD+ oxidoreductase | NAD+ + trans-3-Chloro-2-propene-1-ol <=> H+ + NADH + trans-3-Chloroallyl aldehyde | cytoplasm | - | LPL14_RS12480 or LPL14_RS11115 | -
6-thioinosine 5-monophosphate:NAD+ oxidoreductase | 6-Thioinosine 5-monophosphate + H2O + NAD+ <=> 6-Thioxanthine 5-monophosphate + H+ + NADH | cytoplasm | - | WP_003562953.1 | -
ATP:viomycin O-phosphotransferase | ATP + Viomycin <=> ADP + H+ + O-Phosphoviomycin | cytoplasm | - | LPL14_RS09045 or WP_003591271.1 or WP_003570166.1 or WP_003565665.1 or WP_003564476.1 | -